HepG2 (SysBioChalmers/EnzymeConstrained_humanModels): Cysteine and methionine metabolism
Organism: an organism or community that the file does not name
41 reactions and 53 genes.

1. HMR_3877, EC 3.3.1.1
   H2O + SAH → adenosine + homocysteine  (cytosol)
   Genes: AHCY or AHCYL2 or AHCYL1

2. HMR_3879, EC 4.2.1.22
   homocysteine + serine → H2O + L-cystathionine  (cytosol)
   Genes: CBS

3. HMR_3881, EC 4.4.1.1
   H2O + L-cystathionine → 2-oxobutyrate + cysteine + NH3  (cytosol)
   Genes: CTH

4. HMR_3912, EC 2.6.1.1, 2.6.1.3
   AKG + cysteine ⇌ glutamate + mercaptopyruvate  (cytosol)
   Genes: GOT1 or GOT2

5. HMR_5391, EC 2.6.1.5
   4-methylthio-2-oxobutanoic acid + glutamate → AKG + methionine  (cytosol)
   Genes: TAT

6. HMR_8066, EC 2.6.1.1, 2.6.1.3
   3-sulfopyruvate + glutamate ⇌ AKG + L-cysteate  (cytosol)
   Genes: GOT1 or GOT2

7. HMR_3875, EC 2.5.1.6
   ATP + H2O + methionine → Pi + PPi + SAM  (cytosol)
   Genes: MAT2B or MAT1A or MAT2A

8. HMR_3919, EC 3.5.1.14
   H2O + N-acetylmethionine ⇌ acetate + methionine  (cytosol)
   Genes: ABHD14A-ACY1 or ACY1

9. HMR_5390, EC 1.4.3.2
   H2O + methionine + O2 → 4-methylthio-2-oxobutanoic acid + H2O2 + NH3  (cytosol)
   Genes: IL4I1

10. HMR_3928, EC 2.8.1.2
   mercaptopyruvate + sulfite → H2S2O3 + pyruvate  (cytosol)
   Genes: MPST or TST

11. 3-Mercaptopyruvate:Cyanide Sulfurtransferase, EC 2.8.1.2
   mercaptopyruvate + sulfite → pyruvate + thiosulfate  (cytosol)
   Genes: MPST or TST

12. HMR_6518, EC 2.8.1.2
   hydrogen-cyanide + mercaptopyruvate → pyruvate + thiocyanate  (cytosol)
   Genes: MPST or TST

13. HMR_6523, EC 1.11.1.7, 1.2.4.4, 1.8.1.4
   H2O2 + thiocyanate ⇌ H2O + hypothiocyanite  (cytosol)
   Genes: BCKDHB or DLD or PRDX6 or EPX or PXDN or TMEM91 or PXDNL or LPO or BCKDHA or AC011462.1

14. HMR_6519, EC 1.1.1.27
   3-mercaptolactate + NAD+ ⇌ H+ + mercaptopyruvate + NADH  (cytosol)
   Genes: LDHB or UEVLD or LDHC or LDHAL6A or LDHAL6B

15. HMR_3995, EC 1.8.1.9
   cystine + H+ + NADPH ⇌ 2 cysteine + NADP+  (cytosol)
   Genes: ATG9B or TXNRD2 or TXNRD3 or TXNRD1

16. L-Cysteine:NAD+ Oxidoreductase;, EC 1.8.1.6
   cystine + H+ + NADH ⇌ 2 cysteine + NAD+  (cytosol)

17. HMR_4302, EC 4.4.1.1, 4.4.1.8
   cysteine + H2O → H2S + NH3 + pyruvate  (cytosol)
   Genes: CTH

18. HMR_4323, EC 4.2.1.22
   H2S + serine → cysteine + H2O  (cytosol)
   Genes: CBS

19. HMR_8682
   cystine + 2 GSH ⇌ 2 cysteine + GSSG  (cytosol)

20. HMR_8685
   3-mercaptolactate + cysteine + NAD+ → 3-mercaptolactate-cysteine-disulfide + H+ + NADH  (cytosol)

21. HMR_3917, EC 2.1.1.13
   5-methyl-THF + homocysteine → methionine + THF  (cytosol)
   Genes: MTR

22. HMR_3920, EC 3.1.1.2
   H2O + homocysteine-thiolactone ⇌ homocysteine  (cytosol)
   Genes: PON1 or PON3 or PON2

23. HMR_3922, EC 2.3.1.1
   CoA + N-acetyl-L-cystathionine ⇌ acetyl-CoA + L-cystathionine  (mitochondria)
   Genes: NAGS

24. HMR_5418, EC 2.3.1.1
   CoA + N-acetylmethionine ⇌ acetyl-CoA + methionine  (mitochondria)
   Genes: NAGS

25. HMR_5419, EC 2.3.1.1
   CoA + N-acetyl-L-cysteine ⇌ acetyl-CoA + cysteine  (mitochondria)
   Genes: NAGS

26. HMR_8684, EC 2.6.1.1
   AKG + cysteine ⇌ glutamate + mercaptopyruvate  (mitochondria)
   Genes: GOT2

27. HMR_8067, EC 2.6.1.1, 2.6.1.3
   3-sulfopyruvate + glutamate ⇌ AKG + L-cysteate  (mitochondria)
   Genes: GOT2

28. HMR_4072, EC 2.1.1.37
   DNA + SAM → DNA-5-methylcytosine + H+ + SAH  (cytosol)
   Genes: DNMT3B or TRDMT1 or DNMT3A or DNMT1 or DNMT3L

29. HMR_5381
   PAPS + thioredoxin → oxidized thioredoxin + PAP + sulfite  (cytosol)

30. HMR_5385, EC 5.3.1.23
   methylthioribose-1p → S-methyl-5-thio-D-ribulose-1-phosphate  (cytosol)
   Genes: MRI1

31. HMR_5386, EC 4.2.1.109
   S-methyl-5-thio-D-ribulose-1-phosphate → 2,3-diketo-5-methylthiopentyl-1-phosphate + H2O  (cytosol)
   Genes: APIP

32. 5- (Methylthio)-2, 3-Dioxopentyl-Phosphate Phosphohydrolase (Isomerizing), EC 3.1.3.77
   2,3-diketo-5-methylthiopentyl-1-phosphate + H2O → 1,2-dihydroxy-5-(methylthio)pent-1-en-3-one + Pi  (cytosol)
   Genes: ENOPH1

33. HMR_5388, EC 1.13.11.53
   1,2-dihydroxy-5-(methylthio)pent-1-en-3-one + O2 → 3-(methylthio)propionic acid + CO + formate  (cytosol)
   Genes: ADI1

34. 1, 2-Dihydroxy-5- (Methylthio)Pent-1-En-3-One:Oxygen Oxidoreductase (Formate-Forming), EC 1.13.11.54
   1,2-dihydroxy-5-(methylthio)pent-1-en-3-one + O2 → 4-methylthio-2-oxobutanoic acid + formate  (cytosol)
   Genes: ADI1

35. HMR_6520, EC 2.8.1.1
   hydrogen-cyanide + thiosulfate ⇌ sulfite + thiocyanate  (mitochondria)
   Genes: MPST or TST

36. HMR_4189, EC 1.8.3.1
   H2O + O2 + sulfite → H2O2 + sulfate  (mitochondria)
   Genes: SUOX

37. HMR_8062
   dehydroalanine + H+ + NADPH + PAPS → L-cysteate + NADP+ + PAP  (cytosol)

38. HMR_8068, EC 1.1.1.37
   (S)-3-sulfolactate + NAD+ ⇌ 3-sulfopyruvate + H+ + NADH  (cytosol)
   Genes: MDH1 or MDH1B

39. HMR_8069, EC 1.1.1.37
   (S)-3-sulfolactate + NAD+ ⇌ 3-sulfopyruvate + H+ + NADH  (mitochondria)
   Genes: MDH2

40. HMR_8641, EC 2.1.1.37
   DNA + SAM → DNA-5-methylcytosine + H+ + SAH  (nucleus)
   Genes: DNMT3B or TRDMT1 or DNMT3A or DNMT1 or DNMT3L

41. HMR_8683
   cystine + H2O → NH3 + pyruvate + thiocysteine  (cytosol)

Genes: MAT2B, MAT1A, MAT2A, AHCY, AHCYL2, AHCYL1, CBS, CTH, GOT1, GOT2, MTR, ABHD14A-ACY1, ACY1, PON1, PON3, PON2, NAGS, MPST, TST, ATG9B, TXNRD2, TXNRD3, TXNRD1, DNMT3B, TRDMT1, DNMT3A, DNMT1, DNMT3L, SUOX, MRI1, APIP, ENOPH1, ADI1, IL4I1, TAT, LDHB, UEVLD, LDHC, LDHAL6A, LDHAL6B, BCKDHB, DLD, PRDX6, EPX, PXDN, TMEM91, PXDNL, LPO, BCKDHA, AC011462.1, MDH1, MDH1B, MDH2